1122619.3 (emmamglass/ProbioticsAndWomensHealth): Purine metabolism
Organism: Oligella ureolytica DSM 18253
63 reactions and 87 genes.
The model file names no subsystems; reactions are grouped by the subsystem or pathway that their identifiers have in BiGG, VMH, KEGG or MetaCyc, so a group may be only a fragment of its pathway.
Identifiers like actp:B6G06_02445 are KEGG genes, often of other species, which seem to stand in for this genome's matching genes.

reaction | equation | compartment | EC | gene rule | PMID
rxn33490_c: Sulfate Adenylyltransferase | PPi + APS → ATP + Sulfate | cytosol | 2.7.7.4 | actp:B6G06_02445 or aot:AcetOri_orf00361 or sno:Snov_3279 or brr:C1N80_09495 or echi:FKX85_05945 or aol:S58_11700 or nio:NITINOP_1277 or anc:GBB76_10480 or our:CEQ07_10730 or mee:DA075_27050 or our:CEQ07_00705 or mtea:DK419_27425 or our:CEQ07_10725 or pmob:HG718_01310 | -
rxn27688_c: Adenylylsulfate Kinase | ATP + APS ⇌ 3-phosphoadenylylsulfate + ADP + H+ | cytosol | 2.7.1.25 | aot:AcetOri_orf00361 or sno:Snov_3279 or aol:S58_11700 or nio:NITINOP_1277 or anc:GBB76_10480 or pmob:HG718_01310 | -
rxn35431_c: APS:ATP adenylyltransferase | ATP + APS → AppppA + Sulfate + H+ | cytosol | 2.7.7.53 | pho:PH1001 or pfi:PFC_04760 | -
rxn35438_c: Bis(5'-Nucleosyl)-Tetraphosphatase (Symmetrical) | H2O + AppppA ⇌ 2 ADP | cytosol | 3.6.1.41 | our:CEQ07_01005 | -
rxn35428_c: ADP:ATP adenylyltransferase | ATP + ADP → Phosphate + H+ + AppppA | cytosol | 2.7.7.53 | pho:PH1001 or pfi:PFC_04760 | -
rxn38233_c: 3.6.4.9-RXN | H2O + ATP → ADP + Phosphate + H+ | cytosol | 3.6.1.15, 3.6.1.3, 3.6.1.5 | bco:Bcell_2387 or pts:CUJ90_24210 or abn:AB57_1353 or leg:ABH19_01960 or dde:Dde_0495 or masw:AM586_11890 or gps:C427_1952 or vmo:VMUT_0404 or shd:SUTH_00835 or agv:OJF2_60240 or aaxa:NCTC10138_00241 or cup:BKK80_14545 or hax:BALOs_0950 or net:Neut_0049 | -
rxn35429_c: Adenylate Cyclase, Nucleus | ATP → cAMP + PPi + H+ | cytosol | 4.6.1.1 | oxy:HCG48_15465 or sulr:B649_05835 or lep:Lepto7376_4199 or ter:Tery_3412 or rga:RGR602_CH00817 or lbo:LBWT_16550 or lfs:HFV01_24045 | -
rxn35432_c: Adenosine 3',5'-Phosphate 5'-Nucleotidohydrolase, Nucleus | H2O + cAMP → AMP + H+ | cytosol | 3.1.4.17, 3.1.4.53 | ccoh:SAMEA4530647_0482 | -
rxn35443_c: Guanylate Cyclase, Nucleus | GTP → cGMP + PPi + H+ | cytosol | 4.6.1.1, 4.6.1.2 | oxy:HCG48_15465 or sulr:B649_05835 or lep:Lepto7376_4199 or ter:Tery_3412 or rga:RGR602_CH00817 or lbo:LBWT_16550 or lfs:HFV01_24045 | -
rxn31973_c: 5'-Nucleotidase | H2O + AMP → Adenosine + Phosphate | cytosol | 3.1.3.5 | scya:EJ357_42125 or hip:CGSHiEE_04680 or our:CEQ07_06770 or stes:MG068_08955 or mdv:C5Q96_06450 or avi:Avi_3711 or bih:BIP78_1623 | -
rxn38020_c: ADENOSINE-KINASE-RXN | ATP + Adenosine → ADP + AMP + H+ | cytosol | 2.7.1.20, 2.7.1.74 | our:CEQ07_01060 | -
rxn33474_c: 2'-Deoxyadenosine 5'-monophosphate phosphohydrolase | dAMP + H2O → Deoxyadenosine + Phosphate | cytosol | 3.1.3.5 | scya:EJ357_42125 or hip:CGSHiEE_04680 or our:CEQ07_06770 or stes:MG068_08955 or mdv:C5Q96_06450 or avi:Avi_3711 or bih:BIP78_1623 | -
rxn30429_c: 2'-Deoxyguanosine 5'-diphosphate:oxidized-thioredoxin | GDP + trdrd ⇌ dGDP + H2O + trdox | cytosol | 1.17.4.1 | our:CEQ07_05630 or our:CEQ07_05635 | -
rxn32939_c: Dgmp Phosphotransferase | ATP + H+ + dGMP ⇌ ADP + dGDP | cytosol | 2.7.4.12, 2.7.4.8 | our:CEQ07_05005 | -
rxn33383_c: Dgdp Phosphotransferase | ATP + dGDP ⇌ ADP + dGTP | cytosol | 2.7.4.6 | our:CEQ07_04815 | -
rxn01352_c: dGTP triphosphohydrolase | dGTP + H2O ⇌ Deoxyguanosine + H+ + Triphosphate | cytosol | 3.1.5.1 | our:CEQ07_10510 or our:CEQ07_00310 | -
rxn32974_c: 2'-Deoxyguanosine 5'-triphosphate diphosphohydrolase | H2O + dGTP → PPi + 2 H+ + dGMP | cytosol | 3.6.1.-, 3.6.1.19 | our:CEQ07_05560 or cst:CLOST_0588 | -
rxn32378_c: 2'-Deoxyguanosine 5'-monophosphate phosphohydrolase | dGMP + H2O → Deoxyguanosine + Phosphate | cytosol | 3.1.3.5 | scya:EJ357_42125 or hip:CGSHiEE_04680 or our:CEQ07_06770 or stes:MG068_08955 or mdv:C5Q96_06450 or avi:Avi_3711 or bih:BIP78_1623 | -
rxn30428_c: 2'-Deoxyadenosine 5'-diphosphate:oxidized-thioredoxin | ADP + trdrd ⇌ dADP + H2O + trdox | cytosol | 1.17.4.1 | our:CEQ07_05630 or our:CEQ07_05635 | -
rxn31847_c: Dadp Phosphotransferase | ATP + dADP ⇌ dATP + ADP | cytosol | 2.7.4.6 | our:CEQ07_04815 | -
rxn32473_c: Atp:Damp Phosphotransferase | ATP + H+ + dAMP ⇌ ADP + dADP | cytosol | 2.7.4.11, 2.7.4.3 | our:CEQ07_08150 | -
rxn28560_c: Adp-Ribose Pyrophosphatase | ADPribose + H2O → ribose-5-phosphate + AMP + 2 H+ | cytosol | 3.6.1.-, 3.6.1.13, 3.6.1.21 | our:CEQ07_02490 or ape:APE_2080.1 | -
rxn00131_c: AMP phosphoribohydrolase | H2O + AMP ⇌ ribose-5-phosphate + Adenine | cytosol | 3.2.2.4 | - | -
rxn15018_c: Amp Phosphoribohydrolase | H2O + AMP ⇌ alpha-D-Ribose 5-phosphate + Adenine | cytosol | 3.2.2.4 | gag:Glaag_1138 or our:CEQ07_07785 | -
rxn00926_c: Adenine aminohydrolase | H2O + H+ + Adenine ⇌ HYXN + NH3 | cytosol | 3.5.4.2 | acin:CBP34_04590 | -
rxn38024_c: ADENPRIBOSYLTRAN-RXN | PRPP + Adenine → PPi + AMP + H+ | cytosol | 2.4.2.7, 2.4.2.8 | our:CEQ07_09830 or syf:Synpcc7942_2454 | -
rxn37546_c: Phosphoribosylaminoimidazole-Succinocarboxamide Synthetase | 5'-Phosphoribosyl-4-carboxy-5-aminoimidazole + ATP + L-Aspartate → ADP + Phosphate + 2 H+ + SAICAR | cytosol | 6.3.2.6 | has:Halsa_0102 or our:CEQ07_03465 | -
rxn35698_c: 6-N-(1,2-Dicarboxyethyl)Amp Amp-Lyase | SAICAR ⇌ AICAR + Fumarate | cytosol | 4.3.2.2 | our:CEQ07_03445 | -
rxn27708_c: 6-N-(1,2-dicarboxyethyl)AMP AMP-lyase | Adenylosuccinate ⇌ AMP + Fumarate | cytosol | 4.3.2.2 | our:CEQ07_03445 | -
rxn27692_c: 10-Formyltetrahydrofolate:5'-phosphoribosyl-5-amino-4- | 10-Formyltetrahydrofolate + AICAR ⇌ FAICAR + Tetrahydrofolate | cytosol | 2.1.2.3 | our:CEQ07_09520 | -
rxn32750_c: Phosphoribosylglycinamide Formyltransferase | 10-Formyltetrahydrofolate + GAR ⇌ H+ + Tetrahydrofolate + N-Formyl-GAR | cytosol | 2.1.2.2 | our:CEQ07_04040 | -
rxn32174_c: Phosphoribosylformylglycinamidine Synthase | N-Formyl-GAR + H2O + ATP + L-Glutamine → 5'-Phosphoribosylformylglycinamidine + ADP + Phosphate + L-Glutamate + H+ | cytosol | 6.3.5.3 | our:CEQ07_06920 | -
rxn32851_c: Phosphoribosylformylglycinamidine Cyclo-Ligase | ATP + 5'-Phosphoribosylformylglycinamidine ⇌ ADP + Phosphate + H+ + AIR | cytosol | 6.3.3.1 | our:CEQ07_03130 | -
rxn05114_c: 5-Amino-1-(5-Phospho-D-Ribosyl)Imidazole:Carbon-Dioxide Ligase (Adp-Forming) | H2CO3 + AIR + ATP → 5-phosphoribosyl-5-carboxyaminoimidazole + ADP + Phosphate + 2 H+ | cytosol | 6.3.4.18 | our:CEQ07_03475 | -
rxn30710_c: IMP 1,2-hydrolase (decyclizing) | FAICAR → H2O + IMP | cytosol | 2.1.2.3, 3.5.4.10 | our:CEQ07_09520 | -
rxn30907_c: 5'-AMP nucleotidase | IMP + H2O ⇌ Inosine + Phosphate | cytosol | 3.1.3.5, 3.1.3.99 | scya:EJ357_42125 or hip:CGSHiEE_04680 or our:CEQ07_06770 or stes:MG068_08955 or mdv:C5Q96_06450 or avi:Avi_3711 or bih:BIP78_1623 | -
rxn27944_c: IMP dehydrogenase | H2O + NAD + IMP ⇌ NADH + H+ + XMP | cytosol | 1.1.1.205 | our:CEQ07_04665 or caci:CLOAM1588 | -
rxn33762_c: Xanthosine 5'-Phosphate Phosphohydrolase | XMP + H2O → Xanthosine + Phosphate | cytosol | 3.1.3.5 | scya:EJ357_42125 or hip:CGSHiEE_04680 or our:CEQ07_06770 or stes:MG068_08955 or mdv:C5Q96_06450 or avi:Avi_3711 or bih:BIP78_1623 | -
rxn27919_c: Gmp Synthetase | ATP + NH3 + XMP → PPi + AMP + 3 H+ + GMP | cytosol | 6.3.4.1, 6.3.5.2 | our:CEQ07_04670 | -
rxn30908_c: 5'-AMP nucleotidase | GMP + H2O ⇌ Guanosine + Phosphate | cytosol | 3.1.3.5 | scya:EJ357_42125 or hip:CGSHiEE_04680 or our:CEQ07_06770 or stes:MG068_08955 or mdv:C5Q96_06450 or avi:Avi_3711 or bih:BIP78_1623 | -
rxn32176_c: Guanylate Kinase | ATP + H+ + GMP ⇌ ADP + GDP | cytosol | 2.7.4.8 | our:CEQ07_05005 | -
rxn38134_c: GMP synthase | H2O + ATP + L-Glutamine + XMP → PPi + AMP + L-Glutamate + 3 H+ + GMP | cytosol | 6.3.5.2 | our:CEQ07_04670 | -
rxn27686_c: ADENYLOSUCCINATE-SYNTHASE-RXN | GTP + L-Aspartate + IMP → Phosphate + GDP + 2 H+ + Adenylosuccinate | cytosol | 6.3.4.4 | our:CEQ07_04885 | -
rxn16356_c: Urate,Nadh:Oxygen Oxidoreductase (5-Hydroxyisourate Forming) | Urate + NADH + O2 + H+ → 5-Hydroxyisourate + H2O + NAD | cytosol | 1.14.13.113 | kgy:EHF36_08190 | -
rxn32386_c: Diphosphate 5-Phospho-Alpha-D-Ribosyltransferase | Guanine + PRPP → PPi + H+ + GMP | cytosol | 2.4.2.22, 2.4.2.7, 2.4.2.8 | our:CEQ07_09830 or syf:Synpcc7942_2454 or maad:AZF01_12825 | -
rxn03039_c: 1-(5'-Phosphoribosyl)-5-Amino-4-Imidazolecarboxamide:Pyrophosphate Phosphoribosyltransferase | 5-Amino-4-imidazolecarboxyamide + PRPP → AICAR + PPi + H+ | cytosol | 2.4.2.7 | our:CEQ07_09830 or syf:Synpcc7942_2454 | -
rxn01962_c: XTP pyrophosphohydrolase | XTP + H2O → PPi + 2 H+ + XMP | cytosol | 3.6.1.-, 3.6.1.19, 3.6.1.66 | our:CEQ07_05560 or cst:CLOST_0588 | -
rxn33568_c: GTP diphosphohydrolase (diphosphate-forming) | H2O + GTP → PPi + 2 H+ + GMP | cytosol | 3.6.1.19, 3.6.1.8 | our:CEQ07_05560 or cst:CLOST_0588 | -
rxn19141_c: Allantoinase | (S)-(+)-allantoin + H2O → Allantoate + H+ | cytosol | 3.5.2.5 | tht:E2K93_08930 or mhyd:GTQ55_10170 | -
rxn33193_c: Gtp Diphosphokinase | ATP + GTP ⇌ AMP + 2 H+ + Guanosine 5'-triphosphate,3'-diphosphate | cytosol | 2.7.6.5 | our:CEQ07_08050 or our:CEQ07_04995 | -
rxn33412_c: Guanosine-5'-Triphosphate,3'-Diphosphate Pyrophosphatase | Guanosine 5'-triphosphate,3'-diphosphate + H2O → Guanosine 3',5'-bis(diphosphate) + Phosphate + H+ | cytosol | 3.6.1.11, 3.6.1.40 | our:CEQ07_03340 or tav:G4V39_10830 or tid:Thein_0147 | -
rxn33062_c: Guanosine-3',5'-bis(diphosphate) 3'-pyrophosphohydrolase | H2O + Guanosine 3',5'-bis(diphosphate) → PPi + GDP | cytosol | 3.1.7.2 | our:CEQ07_04995 | -
rxn33573_c: ATP:IDP phosphotransferase | IDP + ATP ⇌ ADP + ITP | cytosol | 2.7.4.6 | our:CEQ07_04815 | -
rxn32148_c: Inosine 5'-triphosphate pyrophosphohydrolase | ITP + H2O → PPi + 2 H+ + IMP | cytosol | 3.6.1.-, 3.6.1.19, 3.6.1.8 | our:CEQ07_05560 or cst:CLOST_0588 | -
rxn14393_c: ATP:ADP phosphatransferase | → | several | - | our:CEQ07_04815 | - Closed in the default model.
rxn33024_c: Gdp Phosphotransferase | ATP + GDP ⇌ ADP + GTP | cytosol | 2.7.4.6 | our:CEQ07_04815 | -
rxn02517_c: Atp:Didp Phosphotransferase | dIDP + ATP ⇌ dITP + ADP | cytosol | 2.7.4.6 | our:CEQ07_04815 | -
rxn02518_c: 2'-Deoxyinosine-5'-triphosphate pyrophosphohydrolase | dITP + H2O → dIMP + PPi + 2 H+ | cytosol | 3.6.1.-, 3.6.1.19 | our:CEQ07_05560 or cst:CLOST_0588 | -
rxn28100_c: Glutamine Ribosylpyrophosphate 5-Phosphate Amidotransferase | H2O + L-Glutamine + PRPP → 5-Phosphoribosylamine + PPi + L-Glutamate + H+ | cytosol | 2.4.2.14 | our:CEQ07_05980 | -
rxn27916_c: Phosphoribosylglycinamide Synthetase | ATP + Glycine + 5-Phosphoribosylamine → ADP + Phosphate + H+ + GAR | cytosol | 6.3.4.13 | our:CEQ07_03390 | -
rxn05115_c: 5-carboxyamino-1-(5-phospho-D-ribosyl)imidazole carboxymutase | 5'-Phosphoribosyl-4-carboxy-5-aminoimidazole → H+ + 5-phosphoribosyl-5-carboxyaminoimidazole | cytosol | 5.4.99.18 | our:CEQ07_03470 | -
rxn33365_c: Xmp:Pyrophosphate Phosphoribosyltransferase | XAN + PRPP → PPi + H+ + XMP | cytosol | 2.4.2.22, 2.4.2.8 | maad:AZF01_12825 | -
rxn27685_c: Adenylokinase | ATP + AMP + H+ ⇌ 2 ADP | cytosol | 2.7.4.3 | our:CEQ07_08150 | -

Genes: actp:B6G06_02445, aot:AcetOri_orf00361, sno:Snov_3279, brr:C1N80_09495, echi:FKX85_05945, aol:S58_11700, nio:NITINOP_1277, anc:GBB76_10480, our:CEQ07_10730, mee:DA075_27050, our:CEQ07_00705, mtea:DK419_27425, our:CEQ07_10725, pmob:HG718_01310, pho:PH1001, pfi:PFC_04760, bco:Bcell_2387, pts:CUJ90_24210, abn:AB57_1353, leg:ABH19_01960, dde:Dde_0495, masw:AM586_11890, gps:C427_1952, vmo:VMUT_0404, shd:SUTH_00835, agv:OJF2_60240, aaxa:NCTC10138_00241, cup:BKK80_14545, hax:BALOs_0950, net:Neut_0049, oxy:HCG48_15465, sulr:B649_05835, lep:Lepto7376_4199, ter:Tery_3412, rga:RGR602_CH00817, lbo:LBWT_16550, lfs:HFV01_24045, our:CEQ07_03475, scya:EJ357_42125, hip:CGSHiEE_04680, our:CEQ07_06770, stes:MG068_08955, mdv:C5Q96_06450, avi:Avi_3711, bih:BIP78_1623, our:CEQ07_03340, tav:G4V39_10830, tid:Thein_0147, our:CEQ07_05630, our:CEQ07_05635, our:CEQ07_10510, our:CEQ07_00310, our:CEQ07_02490, ape:APE_2080.1, gag:Glaag_1138, our:CEQ07_07785, our:CEQ07_03445, has:Halsa_0102, our:CEQ07_03465, our:CEQ07_06920, kgy:EHF36_08190, ccoh:SAMEA4530647_0482, our:CEQ07_04665, caci:CLOAM1588, acin:CBP34_04590, our:CEQ07_04670, our:CEQ07_09830, syf:Synpcc7942_2454, maad:AZF01_12825, our:CEQ07_03130, our:CEQ07_05560, cst:CLOST_0588, tht:E2K93_08930, mhyd:GTQ55_10170, our:CEQ07_08050, our:CEQ07_04995, our:CEQ07_05005, our:CEQ07_09520, our:CEQ07_04885, our:CEQ07_04815, our:CEQ07_01005, our:CEQ07_05980, our:CEQ07_04040, our:CEQ07_01060, our:CEQ07_03390, our:CEQ07_03470, our:CEQ07_08150